Transport, ABC system in an organism or community that the file does not name
Subsystem of SRR9220528.asm1 (Gibbons-Lab/2021_microbiome_course_data), a genome-scale metabolic model of an organism or community that the file does not name. It holds 4 reactions and 4 genes.
The model file names no subsystems; reactions are grouped by the subsystem or pathway that their identifiers have in BiGG, VMH, KEGG or MetaCyc, so a group may be only a fragment of its pathway.

reaction | equation | compartment | EC | gene rule | PMID
4ABUTabcpp: GABA transport via ABC system  periplasm | 4-Aminobutanoate [periplasm] + ATP [cytosol] + H2O [cytosol] -> 4-Aminobutanoate [cytosol] + ADP [cytosol] + H+ [cytosol] + Phosphate [cytosol] | several | - | k141_32_14 | -
5APTNabcpp: D amino valeric acid transport via ABC system  periplasm | 5-Aminopentanoate [periplasm] + ATP [cytosol] + H2O [cytosol] -> 5-Aminopentanoate [cytosol] + ADP [cytosol] + H+ [cytosol] + Phosphate [cytosol] | several | - | k141_60_16 | -
PACALtabcpp: Phenylacetaldehyde transport via ABC system  periplasm | ATP [cytosol] + H2O [cytosol] + Phenylacetaldehyde [periplasm] -> ADP [cytosol] + H+ [cytosol] + Phenylacetaldehyde [cytosol] + Phosphate [cytosol] | several | - | k141_14_191 | -
UREAabcpp: Urea transport via ABC system (periplasm) | ATP [cytosol] + H2O [cytosol] + Urea [periplasm] -> ADP [cytosol] + H+ [cytosol] + Phosphate [cytosol] + Urea [cytosol] | several | - | k141_11_291 | -